Cardiolipin Biosynthesis CL(12:0/17:0/i-18:0/a-21:0) (SMP0265426, PW267220)

Organism: Mus musculus
Category: Metabolite Pathway / Metabolic
Propagated by homology from PW192730

Reactions among these elements
1. Dihydroxyacetone phosphate + NADH => Glycerol 3-phosphate + NAD; enzyme: Glycerol-3-phosphate dehydrogenase [NAD(+)], cytoplasmic (Gpd1)
2. Lauroyl-CoA + Glycerol 3-phosphate => Coenzyme A + LysoPA(12:0/0:0); enzyme: Glycerol-3-phosphate acyltransferase (Gpam), glycerol-3-phosphate acyltransferase

Proteins
Glycerol-3-phosphate dehydrogenase [NAD(+)], cytoplasmic (Gpd1, P13707); Glycerol-3-phosphate dehydrogenase [NAD(+)], cytoplasmic (Gpd1, Q5DTS5); 1-Acyl-sn-glycerol-3-phosphate acyltransferase epsilon (Agpat5, Q9D1E8); 1-acyl-sn-glycerol-3-phosphate acyltransferase epsilon (Agpat5, Q8CGN6); Phosphatidate cytidylyltransferase 2 (Cds2, Q99L43); Phosphatidate cytidylyltransferase 2 (Cds2, Q6NSU1); CDP-diacylglycerol--glycerol-3-phosphate 3-phosphatidyltransferase, mitochondrial (Pgs1, Q8BHF7); CDP-diacylglycerol--glycerol-3-phosphate 3-phosphatidyltransferase, mitochondrial (Pgs1, Q8R4R7); Phosphatidylglycerophosphatase and protein-tyrosine phosphatase 1 (Ptpmt1, Q66GT5); Phosphatidylglycerophosphatase and protein-tyrosine phosphatase 1 (Ptpmt1, Q9D622); Glycerol-3-phosphate acyltransferase; Cardiolipin synthase

Genes in the diagram
Gpam, Crls1

Metabolites
CDP-DG(i-18:0/a-21:0); Coenzyme A; Cytidine monophosphate; Cytidine triphosphate; Dihydroxyacetone phosphate; Glycerol 3-phosphate; Heptadecanoyl-CoA; Hydrogen Ion; Lauroyl-CoA; LysoPA(12:0/0:0); NAD; NADH; PG(16:0/16:0); Phosphate; Pyrophosphate; Water

Description
Cardiolipin (CL) is an important component of the inner mitochondrial membrane where it constitutes about 20% of the total lipid composition. It is essential for the optimal function of numerous enzymes that are involved in mitochondrial energy metabolism (Wikipedia). Cardiolipin biosynthesis occurs mainly in the mitochondria, but there also exists an alternative synthesis route for CDP-diacylglycerol that takes place in the endoplasmic reticulum. This second route may supplement this pathway. All membrane-localized enzymes are coloured dark green in the image. First, dihydroxyacetone phosphate (or glycerone phosphate) from glycolysis is used by the cytosolic enzyme glycerol-3-phosphate dehydrogenase [NAD(+)] to synthesize sn-glycerol 3-phosphate. Second, the mitochondrial outer membrane enzyme glycerol-3-phosphate acyltransferase esterifies an acyl-group to the sn-1 position of sn-glycerol 3-phosphate to form 1-acyl-sn-glycerol 3-phosphate (lysophosphatidic acid or LPA). Third, the enzyme 1-acyl-sn-glycerol-3-phosphate acyltransferase converts LPA into phosphatidic acid (PA or 1,2-diacyl-sn-glycerol 3-phosphate) by esterifying an acyl-group to the sn-2 position of the glycerol backbone. PA is then transferred to the inner mitochondrial membrane to continue cardiolipin synthesis. Fourth, magnesium-dependent phosphatidate cytidylyltransferase catalyzes the conversion of PA into CDP-diacylglycerol. Fifth, CDP-diacylglycerol--glycerol-3-phosphate 3-phosphatidyltransferase synthesizes phosphatidylglycerophosphate (PGP). Sixth, phosphatidylglycerophosphatase and protein-tyrosine phosphatase dephosphorylates PGP to form phosphatidylglycerol (PG). Last, cardiolipin synthase catalyzes the synthesis of cardiolipin by transferring a phosphatidyl group from a second CDP-diacylglycerol to PG. It requires a divalent metal cation cofactor.

References
PMID 3027100, PMID 3755721, PMID 3015943, PMID 1721057, PMID 16682971, PMID 16141072